pentose phosphate pathway (non-oxidative branch) in Bacteroides caecimuris
Subsystem of I48 (AGStecher/OMM12-Resource), a genome-scale metabolic model of Bacteroides caecimuris. It holds 14 reactions and 2 genes.

1. Ribulose Phosphate 3 Epimerase (rxn33862_c0), EC 5.1.3.1
   L-ribulose-5-phosphate <-> L-Xylulose 5-phosphate  (cytosol)
   Genes: QQR18719_1

2. D-ribose-5-phosphate aldose-ketose-isomerase (rxn00777_c0), EC 5.3.1.6
   ribose-5-phosphate <-> D-Ribulose5-phosphate  (cytosol)

3. D-Ribulose-5-phosphate 3-epimerase (rxn01116_c0), EC 5.1.3.1
   D-Ribulose5-phosphate <-> D-Xylulose5-phosphate  (cytosol)
   Genes: QQR18719_1

4. D-Fructose 6-phosphate:D-glyceraldehyde-3-phosphate glycolaldehyde transferase (rxn00785_c0), EC 2.2.1.1
   D-fructose-6-phosphate + Glyceraldehyde3-phosphate <-> D-Xylulose5-phosphate + D-Erythrose4-phosphate  (cytosol)
   Genes: QQR17870_1

5. Sedoheptulose-7-phosphate:D-glyceraldehyde-3-phosphate glycolaldehyde transferase (rxn01200_c0), EC 2.2.1.1
   Glyceraldehyde3-phosphate + Sedoheptulose7-phosphate <-> ribose-5-phosphate + D-Xylulose5-phosphate  (cytosol)
   Genes: QQR17870_1

6. sedoheptulose-7-phosphate:D-glyceraldehyde-3-phosphate glycolaldehydetransferase (rxn04443_c0), EC 2.2.1.1
   ribose-5-phosphate + Aminofructose 6-phosphate <-> Sedoheptulose7-phosphate + Iminoerythrose 4-phosphate  (cytosol)
   Genes: QQR17870_1

7. sedoheptulose-7-phosphate:D-glyceraldehyde-3-phosphate glyceronetransferase (rxn01333_c0), EC 2.2.1.2
   Glyceraldehyde3-phosphate + Sedoheptulose7-phosphate <-> D-fructose-6-phosphate + D-Erythrose4-phosphate  (cytosol)

8. beta-D-Fructose 6-phosphate:D-glyceraldehyde-3-phosphate glycolaldehyde transferase (rxn15271_c0), EC 2.2.1.1
   Glyceraldehyde3-phosphate + 6-O-phosphonato-beta-D-fructofuranose <-> D-Xylulose5-phosphate + D-Erythrose4-phosphate  (cytosol)
   Genes: QQR17870_1

9. D-xylulose-5-phosphate:thiamin diphosphate glycolaldehydetransferase (rxn04676_c0), EC 2.2.1.3
   TPP + D-Xylulose5-phosphate <-> Glyceraldehyde3-phosphate + 2-(1,2-Dihydroxyethyl)-TPP  (cytosol)
   Genes: QQR17870_1

10. Sedoheptulose-7-phosphate:D-glyceraldehyde-3-phosphate glycolaldehyde transferase (rxn15228_c0), EC 2.2.1.1
   Glyceraldehyde3-phosphate + Sedoheptulose7-phosphate <-> D-Xylulose5-phosphate + alpha-D-Ribose 5-phosphate  (cytosol)
   Genes: QQR17870_1

11. D-ribose-5-phosphate aldose-ketose-isomerase (rxn15114_c0), EC 5.3.1.6
   alpha-D-Ribose 5-phosphate <-> D-Ribulose5-phosphate  (cytosol)

12. sedoheptulose-7-phosphate:D-glyceraldehyde-3-phosphate glycolaldehydetransferase (rxn15630_c0), EC 2.2.1.1
   Aminofructose 6-phosphate + alpha-D-Ribose 5-phosphate <-> Sedoheptulose7-phosphate + Iminoerythrose 4-phosphate  (cytosol)
   Genes: QQR17870_1

13. D-Sedoheptulose-7-phosphate:thiamin diphosphate glycolaldehydetransferase (rxn04678_c0), EC 2.2.1.1
   TPP + Sedoheptulose7-phosphate <-> ribose-5-phosphate + 2-(1,2-Dihydroxyethyl)-TPP  (cytosol)
   Genes: QQR17870_1

14. D-Sedoheptulose-7-phosphate:thiamin diphosphate glycolaldehydetransferase (rxn15640_c0), EC 2.2.1.1
   TPP + Sedoheptulose7-phosphate <-> 2-(1,2-Dihydroxyethyl)-TPP + alpha-D-Ribose 5-phosphate  (cytosol)
   Genes: QQR17870_1